A KEGG organism pathway
Organism: Chlamydia trachomatis L2b/Ams1 (Prokaryotes > Bacteria > Chlamydiota > Chlamydia)
Genes are placed on KEGG's reference pathway by orthology. The organism may not use every step.

Reactions
  Succinate + Quinone => Fumarate + Hydroquinone. Quinone + Succinate <=> Hydroquinone + Fumarate (R02164, EC 1.3.5.1). Catalysed by succinate dehydrogenase flavoprotein subunit: L2BAMS1_00619; succinate dehydrogenase iron-sulfur subunit: L2BAMS1_00618; succinate dehydrogenase cytochrome b subunit: L2BAMS1_00620.

Other genes on the map
  L2BAMS1_00014: cytochrome bd-II oxidase subunit 1 [K00425; EC 7.1.1.7]
  L2BAMS1_00015: cytochrome bd-II oxidase subunit 2 [K00426; EC 7.1.1.7]
  L2BAMS1_00313: V-type ATP synthase subunit
  L2BAMS1_00312: V-type ATP synthase subunit
  L2BAMS1_00311: V-type ATP synthase subunit
  L2BAMS1_00315: V-type ATP synthase subunit E [K02121]
  L2BAMS1_00310: V-type ATP synthase subunit I [K02123]
  L2BAMS1_00309: V-type ATP synthase subunit K [K02124]
  L2BAMS1_00820: inorganic pyrophosphatase [K01507; EC 3.6.1.1]

The pathway described above: Oxidative phosphorylation - Chlamydia trachomatis L2b/Ams1
KEGG pathway ctrm00190
Class: Metabolism > Energy metabolism
